Tyrosine, Tryptophan, and Phenylalanine Metabolism in Staphylococcus aureus subsp. aureus N315
Subsystem of Published model iSB619, a genome-scale metabolic model of Staphylococcus aureus subsp. aureus N315. It holds 16 reactions and 18 genes.
The model file names no subsystems; reactions are grouped by the subsystem or pathway that their identifiers have in BiGG, VMH, KEGG or MetaCyc, so a group may be only a fragment of its pathway.

reaction | equation | compartment | EC | gene rule | PMID
3-deoxy-D-arabino-heptulosonate 7-phosphate synthetase | D-Erythrose 4-phosphate + H2O + Phosphoenolpyruvate -> 2-Dehydro-3-deoxy-D-arabino-heptonate 7-phosphate + Phosphate | cytosol | 2.5.1.54 | SA1558 | -
3-dehydroquinate synthase | 2-Dehydro-3-deoxy-D-arabino-heptonate 7-phosphate -> 3-Dehydroquinate + Phosphate | cytosol | 4.2.3.4 | SA1298 | -
indole-3-glycerol-phosphate synthase | 1-(2-Carboxyphenylamino)-1-deoxy-D-ribulose 5-phosphate + H+ -> C'-(3-Indolyl)-glycerol 3-phosphate + CO2 + H2O | cytosol | 4.1.1.48 | SA1202 | -
tryptophan synthase (indoleglycerol phosphate) | C'-(3-Indolyl)-glycerol 3-phosphate + L-Serine -> Glyceraldehyde 3-phosphate + H2O + L-Tryptophan | cytosol | 4.2.1.20 | SA1205 and SA1204 | -
Indole-3-pyruvate decarboxylase | H+ + Indolepyruvate <-> CO2 + Indole-3-acetaldehyde | cytosol | 4.1.1.43, 4.1.1.74 | SA0182 | -
phenylalanine transaminase | 2-Oxoglutarate + L-Phenylalanine <-> L-Glutamate + Phenylpyruvate | cytosol | 2.6.1.1, 2.6.1.5, 2.6.1.57 | SA0679 or SA2469 | -
tyrosine transaminase | 2-Oxoglutarate + L-Tyrosine <-> 3-(4-Hydroxyphenyl)pyruvate + L-Glutamate | cytosol | 2.6.1.1, 2.6.1.5, 2.6.1.57 | SA0679 or SA2469 | -
shikimate dehydrogenase | 3-Dehydroshikimate + H+ + NADPH <-> NADP+ + Shikimate | cytosol | 1.1.1.25, 1.1.1.282 | SA1424 | -
shikimate kinase | ATP + Shikimate -> ADP + H+ + Shikimate 5-phosphate | cytosol | 2.7.1.71 | SA1368 | -
3-phosphoshikimate 1-carboxyvinyltransferase | Phosphoenolpyruvate + Shikimate 5-phosphate <-> 5-O-(1-Carboxyvinyl)-3-phosphoshikimate + Phosphate | cytosol | 2.5.1.19 | SA1297 | -
chorismate synthase | 5-O-(1-Carboxyvinyl)-3-phosphoshikimate -> chorismate + Phosphate | cytosol | 4.2.3.5 | SA1299 | -
anthranilate synthase | chorismate + L-Glutamine -> Anthranilate + L-Glutamate + H+ + Pyruvate | cytosol | 4.1.3.27 | SA1199 and (SA0668 or SA1200) | -
anthranilate phosphoribosyltransferase | Anthranilate + 5-Phospho-alpha-D-ribose 1-diphosphate -> Diphosphate + N-(5-Phospho-D-ribosyl)anthranilate | cytosol | 2.4.2.18 | SA1201 | -
chorismate mutase | chorismate -> Prephenate | cytosol | 5.4.99.5 | SA1558 | -
prephenate dehydrogenase | NAD+ + Prephenate -> 3-(4-Hydroxyphenyl)pyruvate + CO2 + NADH | cytosol | 1.3.1.12 | SA1197 | -
prephenate dehydratase | H+ + Prephenate -> CO2 + H2O + Phenylpyruvate | cytosol | 4.2.1.51, 4.2.1.91 | SA1731 | -